Pathway: Biosynthesis of amino acids - Oligella ureolytica
KEGG pathway oue01230
Organism: Oligella ureolytica (Prokaryotes > Bacteria > Betaproteobacteria > Oligella)
Projected from a reference pathway through KEGG orthologs, so not all of it need apply to this organism.
Class: Pathway map

Lysine biosynthesis, DAP dehydrogenase pathway, aspartate => lysine (module M00526, complete in this genome)
1. L-Aspartate => 4-Phospho-L-aspartate. ATP + L-Aspartate <=> ADP + 4-Phospho-L-aspartate (R00480, EC 2.7.2.4). Catalysed by aspartate kinase: I6G29_02695.
2. 4-Phospho-L-aspartate => L-Aspartate 4-semialdehyde. L-Aspartate 4-semialdehyde + Orthophosphate + NADP+ <=> 4-Phospho-L-aspartate + NADPH + H+ (R02291, EC 1.2.1.11). Catalysed by aspartate-semialdehyde dehydrogenase: asd (I6G29_00315).
3. L-Aspartate 4-semialdehyde => (2S,4S)-4-Hydroxy-2,3,4,5-tetrahydrodipicolinate. L-Aspartate 4-semialdehyde + Pyruvate <=> (2S,4S)-4-Hydroxy-2,3,4,5-tetrahydrodipicolinate + H2O (R10147, EC 4.3.3.7). Catalysed by 4-hydroxy-tetrahydrodipicolinate synthase: I6G29_11720.
4. (2S,4S)-4-Hydroxy-2,3,4,5-tetrahydrodipicolinate => 2,3,4,5-Tetrahydrodipicolinate. 2,3,4,5-Tetrahydrodipicolinate + NAD+ + H2O <=> (2S,4S)-4-Hydroxy-2,3,4,5-tetrahydrodipicolinate + NADH + H+ (R04198, EC 1.17.1.8). Catalysed by 4-hydroxy-tetrahydrodipicolinate reductase: dapB (I6G29_03170). Alternatively: 2,3,4,5-Tetrahydrodipicolinate + NADP+ + H2O <=> (2S,4S)-4-Hydroxy-2,3,4,5-tetrahydrodipicolinate + NADPH + H+ (R04199, EC 1.17.1.8). Catalysed by 4-hydroxy-tetrahydrodipicolinate reductase: dapB.
5. 2,3,4,5-Tetrahydrodipicolinate => L-2-Amino-6-oxoheptanedioate. L-2-Amino-6-oxoheptanedioate <=> 2,3,4,5-Tetrahydrodipicolinate + H2O (R04336). Non-enzymatic.
6. L-2-Amino-6-oxoheptanedioate => meso-2,6-Diaminoheptanedioate. meso-2,6-Diaminoheptanedioate + NADP+ + H2O <=> L-2-Amino-6-oxoheptanedioate + Ammonia + NADPH + H+ (R02755, EC 1.4.1.16). Catalysed by diaminopimelate dehydrogenase: I6G29_06435.
7. meso-2,6-Diaminoheptanedioate => L-Lysine. meso-2,6-Diaminoheptanedioate <=> L-Lysine + CO2 (R00451, EC 4.1.1.20). Catalysed by diaminopimelate decarboxylase: lysA (I6G29_08550).

Tryptophan biosynthesis, chorismate => tryptophan (module M00023, complete in this genome)
1. Chorismate => Anthranilate. Chorismate + Ammonia <=> Anthranilate + Pyruvate + H2O (R00985, EC 4.1.3.27). Catalysed by anthranilate synthase component I: I6G29_08855; anthranilate synthase component II: I6G29_08850. Alternatively: Chorismate + L-Glutamine <=> Anthranilate + Pyruvate + L-Glutamate (R00986, EC 4.1.3.27). Catalysed by anthranilate synthase component I: I6G29_08855; anthranilate synthase component II: I6G29_08850.
2. Anthranilate => N-(5-Phospho-D-ribosyl)anthranilate. N-(5-Phospho-D-ribosyl)anthranilate + Diphosphate <=> Anthranilate + 5-Phospho-alpha-D-ribose 1-diphosphate (R01073, EC 2.4.2.18). Catalysed by anthranilate phosphoribosyltransferase: trpD (I6G29_08845).
3. N-(5-Phospho-D-ribosyl)anthranilate <=> 1-(2-Carboxyphenylamino)-1-deoxy-D-ribulose 5-phosphate (R03509, EC 5.3.1.24). Catalysed by phosphoribosylanthranilate isomerase: I6G29_11945.
4. 1-(2-Carboxyphenylamino)-1-deoxy-D-ribulose 5-phosphate => Indoleglycerol phosphate. 1-(2-Carboxyphenylamino)-1-deoxy-D-ribulose 5-phosphate <=> Indoleglycerol phosphate + CO2 + H2O (R03508, EC 4.1.1.48). Catalysed by indole-3-glycerol phosphate synthase: trpC (I6G29_08840).
5. Indoleglycerol phosphate => L-Tryptophan. L-Serine + Indoleglycerol phosphate <=> L-Tryptophan + D-Glyceraldehyde 3-phosphate + H2O (R02722, EC 4.2.1.20). Catalysed by tryptophan synthase alpha chain: I6G29_11690; tryptophan synthase beta chain: trpB (I6G29_11685).

Threonine biosynthesis, aspartate => homoserine => threonine (module M00018, complete in this genome)
1. L-Aspartate => 4-Phospho-L-aspartate. Reaction R00480 (I6G29_02695), as in step 1 of module M00526.
2. 4-Phospho-L-aspartate => L-Aspartate 4-semialdehyde. Reaction R02291 (asd), as in step 2 of module M00526.
3. L-Aspartate 4-semialdehyde => L-Homoserine. L-Homoserine + NAD+ <=> L-Aspartate 4-semialdehyde + NADH + H+ (R01773, EC 1.1.1.3). Catalysed by homoserine dehydrogenase: I6G29_12250. Alternatively: L-Homoserine + NADP+ <=> L-Aspartate 4-semialdehyde + NADPH + H+ (R01775, EC 1.1.1.3). Catalysed by homoserine dehydrogenase: I6G29_12250.
4. L-Homoserine => O-Phospho-L-homoserine. ATP + L-Homoserine <=> ADP + O-Phospho-L-homoserine (R01771, EC 2.7.1.39). Catalysed by homoserine kinase type II: I6G29_00340.
5. O-Phospho-L-homoserine => L-Threonine. O-Phospho-L-homoserine + H2O <=> L-Threonine + Orthophosphate (R01466, EC 4.2.3.1). Catalysed by threonine synthase: I6G29_12255.

Ornithine biosynthesis, glutamate => ornithine (module M00028, complete in this genome)
1. L-Glutamate => N-Acetyl-L-glutamate. Acetyl-CoA + L-Glutamate <=> CoA + N-Acetyl-L-glutamate (R00259, EC 2.3.1.1). Catalysed by glutamate N-acetyltransferase / amino-acid N-acetyltransferase: argJ (I6G29_05250); amino-acid N-acetyltransferase: argA (I6G29_02245).
2. N-Acetyl-L-glutamate => N-Acetyl-L-glutamate 5-phosphate. ATP + N-Acetyl-L-glutamate <=> ADP + N-Acetyl-L-glutamate 5-phosphate (R02649, EC 2.7.2.8). Catalysed by acetylglutamate kinase: argB (I6G29_05680).
3. N-Acetyl-L-glutamate 5-phosphate => N-Acetyl-L-glutamate 5-semialdehyde. N-Acetyl-L-glutamate 5-semialdehyde + Orthophosphate + NADP+ <=> N-Acetyl-L-glutamate 5-phosphate + NADPH + H+ (R03443, EC 1.2.1.38). Catalysed by N-acetyl-gamma-glutamyl-phosphate reductase: I6G29_05085.
4. N-Acetyl-L-glutamate 5-semialdehyde => N-Acetylornithine. N-Acetylornithine + 2-Oxoglutarate <=> N-Acetyl-L-glutamate 5-semialdehyde + L-Glutamate (R02283, EC 2.6.1.11). Catalysed by acetylornithine/N-succinyldiaminopimelate aminotransferase: I6G29_06765.
5. N-Acetylornithine => L-Ornithine. N-Acetylornithine + L-Glutamate <=> L-Ornithine + N-Acetyl-L-glutamate (R02282, EC 2.3.1.35). Catalysed by glutamate N-acetyltransferase / amino-acid N-acetyltransferase: argJ.

Pentose phosphate pathway, non-oxidative phase, fructose-6P => ribose-5P (module M00007, complete in this genome)
1. D-Fructose 6-phosphate + D-Glyceraldehyde 3-phosphate <=> D-Erythrose 4-phosphate + D-Xylulose 5-phosphate (R01067, EC 2.2.1.1). Catalysed by transketolase: tkt (I6G29_03910).
2. D-Erythrose 4-phosphate + D-Fructose 6-phosphate <=> Sedoheptulose 7-phosphate + D-Glyceraldehyde 3-phosphate. Sedoheptulose 7-phosphate + D-Glyceraldehyde 3-phosphate <=> D-Erythrose 4-phosphate + D-Fructose 6-phosphate (R08575, EC 2.2.1.2). Catalysed by transaldolase: tal (I6G29_03465).
3. Sedoheptulose 7-phosphate + D-Glyceraldehyde 3-phosphate <=> D-Ribose 5-phosphate + D-Xylulose 5-phosphate (R01641, EC 2.2.1.1). Catalysed by transketolase: tkt.
4. D-Xylulose 5-phosphate <=> D-Ribulose 5-phosphate. D-Ribulose 5-phosphate <=> D-Xylulose 5-phosphate (R01529, EC 5.1.3.1). Catalysed by ribulose-phosphate 3-epimerase: rpe (I6G29_08865).
5. D-Ribulose 5-phosphate <=> D-Ribose 5-phosphate. D-Ribose 5-phosphate <=> D-Ribulose 5-phosphate (R01056, EC 5.3.1.6). Catalysed by ribose 5-phosphate isomerase A: rpiA (I6G29_12320).

Serine biosynthesis, glycerate-3P => serine (module M00020, complete in this genome)
1. 3-Phospho-D-glycerate <=> 3-Phosphonooxypyruvate. 3-Phospho-D-glycerate + NAD+ <=> 3-Phosphonooxypyruvate + NADH + H+ (R01513, EC 1.1.1.95). Catalysed by D-3-phosphoglycerate dehydrogenase / 2-oxoglutarate reductase: serA (I6G29_06945).
2. 3-Phosphonooxypyruvate <=> O-Phospho-L-serine. O-Phospho-L-serine + 2-Oxoglutarate <=> 3-Phosphonooxypyruvate + L-Glutamate (R04173, EC 2.6.1.52). Catalysed by phosphoserine aminotransferase: serC (I6G29_12520).
3. O-Phospho-L-serine => L-Serine. O-Phospho-L-serine + H2O <=> L-Serine + Orthophosphate (R00582, EC 3.1.3.3). Catalysed by phosphoserine phosphatase: serB (I6G29_02455).

Phenylalanine biosynthesis, chorismate => phenylpyruvate => phenylalanine (module M00024, complete in this genome)
1. Chorismate <=> Prephenate (R01715, EC 5.4.99.5). Catalysed by chorismate mutase / prephenate dehydratase: pheA (I6G29_12525).
2. Prephenate => Phenylpyruvate. Prephenate <=> Phenylpyruvate + H2O + CO2 (R01373, EC 4.2.1.51). Catalysed by chorismate mutase / prephenate dehydratase: pheA.
3. Phenylpyruvate => L-Phenylalanine. L-Phenylalanine + 2-Oxoglutarate <=> Phenylpyruvate + L-Glutamate (R00694, EC 2.6.1.57, 2.6.1.9). Catalysed by histidinol-phosphate aminotransferase: I6G29_13340; aromatic-amino-acid transaminase: I6G29_12405.

Tyrosine biosynthesis, chorismate => HPP => tyrosine (module M00025, complete in this genome)
1. Chorismate => Prephenate. Reaction R01715 (pheA), as in step 1 of module M00024.
2. Prephenate => 3-(4-Hydroxyphenyl)pyruvate. Prephenate + NAD+ <=> 3-(4-Hydroxyphenyl)pyruvate + CO2 + NADH + H+ (R01728, EC 1.3.1.12). Catalysed by prephenate dehydrogenase: I6G29_12530.
3. 3-(4-Hydroxyphenyl)pyruvate => L-Tyrosine. L-Tyrosine + 2-Oxoglutarate <=> 3-(4-Hydroxyphenyl)pyruvate + L-Glutamate (R00734, EC 2.6.1.57, 2.6.1.9). Catalysed by histidinol-phosphate aminotransferase: I6G29_13340; aromatic-amino-acid transaminase: I6G29_12405.

Citrate cycle, first carbon oxidation, oxaloacetate => 2-oxoglutarate (module M00010, complete in this genome)
1. Oxaloacetate + Acetyl-CoA => Citrate. Citrate + CoA <=> Acetyl-CoA + H2O + Oxaloacetate (R00351, EC 2.3.3.1, 2.3.3.5). Catalysed by citrate synthase: I6G29_01885, I6G29_02595; 2-methylcitrate synthase: prpC (I6G29_02640).
2. Citrate => Isocitrate. Citrate <=> cis-Aconitate + H2O (R01325, EC 4.2.1.3). Catalysed by aconitate hydratase: acnA (I6G29_02665); aconitate hydratase 2 / 2-methylisocitrate dehydratase: acnB (I6G29_02655). Then: Isocitrate <=> cis-Aconitate + H2O (R01900, EC 4.2.1.3). Catalysed by aconitate hydratase: acnA; aconitate hydratase 2 / 2-methylisocitrate dehydratase: acnB. Alternatively: Citrate <=> Isocitrate (R01324, EC 4.2.1.3). Catalysed by aconitate hydratase: acnA; aconitate hydratase 2 / 2-methylisocitrate dehydratase: acnB.
3. Isocitrate => 2-Oxoglutarate. Isocitrate + NADP+ <=> Oxalosuccinate + NADPH + H+ (R01899, EC 1.1.1.42). Catalysed by isocitrate dehydrogenase: icd (I6G29_10660). Then: Oxalosuccinate <=> 2-Oxoglutarate + CO2 (R00268, EC 1.1.1.42). Catalysed by isocitrate dehydrogenase: icd. Alternatively: Isocitrate + NADP+ <=> 2-Oxoglutarate + CO2 + NADPH + H+ (R00267, EC 1.1.1.42). Catalysed by isocitrate dehydrogenase: icd.

Proline biosynthesis, glutamate => proline (module M00015, complete in this genome)
1. L-Glutamate => L-Glutamyl 5-phosphate. ATP + L-Glutamate <=> ADP + L-Glutamyl 5-phosphate (R00239, EC 2.7.2.11). Catalysed by glutamate 5-kinase: I6G29_05270.
2. L-Glutamyl 5-phosphate => L-Glutamate 5-semialdehyde. L-Glutamate 5-semialdehyde + Orthophosphate + NADP+ <=> L-Glutamyl 5-phosphate + NADPH + H+ (R03313, EC 1.2.1.41). Catalysed by glutamate-5-semialdehyde dehydrogenase: I6G29_12665.
3. L-Glutamate 5-semialdehyde => (S)-1-Pyrroline-5-carboxylate. L-Glutamate 5-semialdehyde <=> (S)-1-Pyrroline-5-carboxylate + H2O (R03314). Non-enzymatic.
4. (S)-1-Pyrroline-5-carboxylate => L-Proline. L-Proline + NADP+ <=> (S)-1-Pyrroline-5-carboxylate + NADPH + H+ (R01251, EC 1.5.1.2). Catalysed by pyrroline-5-carboxylate reductase: I6G29_00800.

Arginine biosynthesis, ornithine => arginine (module M00844, complete in this genome)
1. Carbamoyl phosphate + L-Ornithine => L-Citrulline. Carbamoyl phosphate + L-Ornithine <=> Orthophosphate + L-Citrulline (R01398, EC 2.1.3.3). Catalysed by ornithine carbamoyltransferase: argF (I6G29_11565).
2. L-Citrulline + L-Aspartate => N-(L-Arginino)succinate. ATP + L-Citrulline + L-Aspartate <=> AMP + Diphosphate + N-(L-Arginino)succinate (R01954, EC 6.3.4.5). Catalysed by argininosuccinate synthase: argG (I6G29_02645).
3. N-(L-Arginino)succinate => L-Arginine + Fumarate. N-(L-Arginino)succinate <=> Fumarate + L-Arginine (R01086, EC 4.3.2.1). Catalysed by argininosuccinate lyase: argH (I6G29_12445).

Cysteine biosynthesis, serine => cysteine (module M00021, complete in this genome)
1. L-Serine => O-Acetyl-L-serine. L-Serine + Acetyl-CoA <=> O-Acetyl-L-serine + CoA (R00586, EC 2.3.1.30). Catalysed by serine O-acetyltransferase: I6G29_05720.
2. O-Acetyl-L-serine + Hydrogen sulfide => L-Cysteine. O-Acetyl-L-serine + Hydrogen sulfide <=> L-Cysteine + Acetate (R00897, EC 2.5.1.47). Catalysed by cysteine synthase: cysK (I6G29_04715).

Methionine biosynthesis, aspartate => homoserine => methionine (module M00017, partly present)
1. L-Aspartate => 4-Phospho-L-aspartate. Reaction R00480 (I6G29_02695), as in step 1 of module M00526.
2. 4-Phospho-L-aspartate => L-Aspartate 4-semialdehyde. Reaction R02291 (asd), as in step 2 of module M00526.
3. L-Aspartate 4-semialdehyde => L-Homoserine. Reaction R01773 (I6G29_12250), as in step 3 of module M00018. Alternatively: Reaction R01775 (I6G29_12250), as in step 3 of module M00018.
4. L-Homoserine => O-Succinyl-L-homoserine. Succinyl-CoA + L-Homoserine <=> CoA + O-Succinyl-L-homoserine (R01777, EC 2.3.1.46). Catalysed by homoserine O-acetyltransferase/O-succinyltransferase: I6G29_09030.
5. O-Succinyl-L-homoserine => L-Cystathionine. Reaction R03260. No gene is listed for this step.
6. From the product of step 3: L-Homoserine => O-Phospho-L-homoserine. Reaction R01771 (I6G29_00340), as in step 4 of module M00018.
7. O-Phospho-L-homoserine => L-Cystathionine. Reaction R13363. No gene is listed for this step.
8. L-Cystathionine => L-Homocysteine. L-Cystathionine + H2O <=> L-Homocysteine + Ammonia + Pyruvate (R01286, EC 4.4.1.13). Catalysed by cysteine-S-conjugate beta-lyase: I6G29_07580.
9. L-Homocysteine => L-Methionine. 5-Methyltetrahydrofolate + L-Homocysteine <=> Tetrahydrofolate + L-Methionine (R00946, EC 2.1.1.13). Catalysed by 5-methyltetrahydrofolate--homocysteine methyltransferase: metH (I6G29_10030). Alternatively: 5-Methyltetrahydropteroyltri-L-glutamate + L-Homocysteine <=> Tetrahydropteroyltri-L-glutamate + L-Methionine (R04405, EC 2.1.1.14). Catalysed by 5-methyltetrahydropteroyltriglutamate--homocysteine methyltransferase: metE (I6G29_12975), I6G29_12985.

Valine/isoleucine biosynthesis, pyruvate => valine / 2-oxobutanoate => isoleucine (module M00019, partly present)
1. Pyruvate => (S)-2-Acetolactate. (S)-2-Acetolactate + CO2 <=> 2 Pyruvate (R00226, EC 2.2.1.6). Catalysed by acetolactate synthase I/II/III large subunit: ilvB (I6G29_04270), ilvB (I6G29_07365); acetolactate synthase I/III small subunit: ilvN (I6G29_04265).
2. (S)-2-Acetolactate <=> 3-Hydroxy-3-methyl-2-oxobutanoic acid (R05071, EC 1.1.1.86). Catalysed by ketol-acid reductoisomerase: ilvC (I6G29_04260).
3. 3-Hydroxy-3-methyl-2-oxobutanoic acid => (R)-2,3-Dihydroxy-3-methylbutanoate. (R)-2,3-Dihydroxy-3-methylbutanoate + NADP+ <=> 3-Hydroxy-3-methyl-2-oxobutanoic acid + NADPH + H+ (R04440, EC 1.1.1.86). Catalysed by ketol-acid reductoisomerase: ilvC.
  Alternative to steps 2-3: (S)-2-Acetolactate => (R)-2,3-Dihydroxy-3-methylbutanoate. (R)-2,3-Dihydroxy-3-methylbutanoate + NADP+ <=> (S)-2-Acetolactate + NADPH + H+ (R04439, EC 1.1.1.86). Catalysed by ketol-acid reductoisomerase: ilvC.
4. (R)-2,3-Dihydroxy-3-methylbutanoate => 3-Methyl-2-oxobutanoic acid. (R)-2,3-Dihydroxy-3-methylbutanoate <=> 3-Methyl-2-oxobutanoic acid + H2O (R04441, EC 4.2.1.9). Catalysed by dihydroxy-acid dehydratase: ilvD (I6G29_05485).
5. 3-Methyl-2-oxobutanoic acid <=> L-Valine. Reaction R01214. No gene is listed for this step.
6. New starting compound: 2-Oxobutanoate => (S)-2-Aceto-2-hydroxybutanoate. Pyruvate + 2-Oxobutanoate <=> (S)-2-Aceto-2-hydroxybutanoate + CO2 (R08648, EC 2.2.1.6). Catalysed by acetolactate synthase I/II/III large subunit: ilvB; acetolactate synthase I/III small subunit: ilvN.
7. (S)-2-Aceto-2-hydroxybutanoate <=> (R)-3-Hydroxy-3-methyl-2-oxopentanoate (R05069, EC 1.1.1.86). Catalysed by ketol-acid reductoisomerase: ilvC.
8. (R)-3-Hydroxy-3-methyl-2-oxopentanoate => (R)-2,3-Dihydroxy-3-methylpentanoate. (R)-2,3-Dihydroxy-3-methylpentanoate + NADP+ <=> (R)-3-Hydroxy-3-methyl-2-oxopentanoate + NADPH + H+ (R05068, EC 1.1.1.86). Catalysed by ketol-acid reductoisomerase: ilvC.
9. (R)-2,3-Dihydroxy-3-methylpentanoate => (S)-3-Methyl-2-oxopentanoic acid. (R)-2,3-Dihydroxy-3-methylpentanoate <=> (S)-3-Methyl-2-oxopentanoic acid + H2O (R05070, EC 4.2.1.9). Catalysed by dihydroxy-acid dehydratase: ilvD.
10. (S)-3-Methyl-2-oxopentanoic acid <=> L-Isoleucine. Reaction R02199. No gene is listed for this step.

Histidine biosynthesis, PRPP => histidine (module M00026, partly present)
1. 5-Phospho-alpha-D-ribose 1-diphosphate => 1-(5-Phospho-D-ribosyl)-ATP. 1-(5-Phospho-D-ribosyl)-ATP + Diphosphate <=> ATP + 5-Phospho-alpha-D-ribose 1-diphosphate (R01071, EC 2.4.2.17). Catalysed by ATP phosphoribosyltransferase: I6G29_06010; ATP phosphoribosyltransferase regulatory subunit: I6G29_13365.
2. 1-(5-Phospho-D-ribosyl)-ATP => Phosphoribosyl-AMP. 1-(5-Phospho-D-ribosyl)-ATP + H2O <=> Phosphoribosyl-AMP + Diphosphate (R04035, EC 3.6.1.31). Catalysed by phosphoribosyl-ATP pyrophosphohydrolase: I6G29_05980.
3. Phosphoribosyl-AMP => 5-(5-Phospho-D-ribosylaminoformimino)-1-(5-phosphoribosyl)-imidazole-4-carboxamide. Phosphoribosyl-AMP + H2O <=> 5-(5-Phospho-D-ribosylaminoformimino)-1-(5-phosphoribosyl)-imidazole-4-carboxamide (R04037, EC 3.5.4.19). Catalysed by phosphoribosyl-AMP cyclohydrolase: hisI (I6G29_05985).
4. 5-(5-Phospho-D-ribosylaminoformimino)-1-(5-phosphoribosyl)-imidazole-4-carboxamide <=> N-(5'-Phospho-D-1'-ribulosylformimino)-5-amino-1-(5''-phospho-D-ribosyl)-4-imidazolecarboxamide (R04640, EC 5.3.1.16). Catalysed by phosphoribosylformimino-5-aminoimidazole carboxamide ribotide isomerase: hisA (I6G29_05995).
5. N-(5'-Phospho-D-1'-ribulosylformimino)-5-amino-1-(5''-phospho-D-ribosyl)-4-imidazolecarboxamide => D-erythro-1-(Imidazol-4-yl)glycerol 3-phosphate. N-(5'-Phospho-D-1'-ribulosylformimino)-5-amino-1-(5''-phospho-D-ribosyl)-4-imidazolecarboxamide + L-Glutamine <=> D-erythro-1-(Imidazol-4-yl)glycerol 3-phosphate + 1-(5'-Phosphoribosyl)-5-amino-4-imidazolecarboxamide + L-Glutamate (R04558, EC 4.3.2.10). Catalysed by imidazole glycerol-phosphate synthase subunit HisF: hisF (I6G29_05990).
6. D-erythro-1-(Imidazol-4-yl)glycerol 3-phosphate => 3-(Imidazol-4-yl)-2-oxopropyl phosphate. D-erythro-1-(Imidazol-4-yl)glycerol 3-phosphate <=> 3-(Imidazol-4-yl)-2-oxopropyl phosphate + H2O (R03457, EC 4.2.1.19). Catalysed by imidazoleglycerol-phosphate dehydratase: hisB (I6G29_06000).
7. 3-(Imidazol-4-yl)-2-oxopropyl phosphate => L-Histidinol phosphate. L-Histidinol phosphate + 2-Oxoglutarate <=> 3-(Imidazol-4-yl)-2-oxopropyl phosphate + L-Glutamate (R03243, EC 2.6.1.9). Catalysed by histidinol-phosphate aminotransferase: I6G29_13340.
8. L-Histidinol phosphate => L-Histidinol. Reaction R03013. No gene is listed for this step.
9. L-Histidinol => L-Histidinal. L-Histidinol + NAD+ <=> L-Histidinal + NADH + H+ (R03012, EC 1.1.1.23). Catalysed by histidinol dehydrogenase: hisD (I6G29_06005).
10. L-Histidinal => L-Histidine. L-Histidinal + H2O + NAD+ <=> L-Histidine + NADH + H+ (R01163, EC 1.1.1.23). Catalysed by histidinol dehydrogenase: hisD.

Shikimate pathway, phosphoenolpyruvate + erythrose-4P => chorismate (module M00022, partly present)
1. Phosphoenolpyruvate + D-Erythrose 4-phosphate => 2-Dehydro-3-deoxy-D-arabino-heptonate 7-phosphate. Phosphoenolpyruvate + D-Erythrose 4-phosphate + H2O <=> 2-Dehydro-3-deoxy-D-arabino-heptonate 7-phosphate + Orthophosphate (R01826, EC 2.5.1.54). Catalysed by 3-deoxy-7-phosphoheptulonate synthase: aroG (I6G29_03280).
2. 2-Dehydro-3-deoxy-D-arabino-heptonate 7-phosphate => 3-Dehydroquinate. 2-Dehydro-3-deoxy-D-arabino-heptonate 7-phosphate <=> 3-Dehydroquinate + Orthophosphate (R03083, EC 4.2.3.4). Catalysed by 3-dehydroquinate synthase: aroB (I6G29_08580).
3. 3-Dehydroquinate => 3-Dehydroshikimate. 3-Dehydroquinate <=> 3-Dehydroshikimate + H2O (R03084, EC 4.2.1.10). Catalysed by 3-dehydroquinate dehydratase II: aroQ (I6G29_05170).
4. 3-Dehydroshikimate => Shikimate. Reaction R02413. No gene is listed for this step.
5. Shikimate => Shikimate 3-phosphate. ATP + Shikimate <=> ADP + Shikimate 3-phosphate (R02412, EC 2.7.1.71). Catalysed by shikimate kinase: I6G29_08575.
6. Shikimate 3-phosphate => 5-O-(1-Carboxyvinyl)-3-phosphoshikimate. Phosphoenolpyruvate + Shikimate 3-phosphate <=> Orthophosphate + 5-O-(1-Carboxyvinyl)-3-phosphoshikimate (R03460, EC 2.5.1.19). Catalysed by 3-phosphoshikimate 1-carboxyvinyltransferase: aroA (I6G29_12535).
7. 5-O-(1-Carboxyvinyl)-3-phosphoshikimate => Chorismate. 5-O-(1-Carboxyvinyl)-3-phosphoshikimate <=> Chorismate + Orthophosphate (R01714, EC 4.2.3.5). Catalysed by chorismate synthase: aroC (I6G29_00400).

Glycolysis, core module involving three-carbon compounds (module M00002, partly present)
1. Glycerone phosphate <=> D-Glyceraldehyde 3-phosphate. D-Glyceraldehyde 3-phosphate <=> Glycerone phosphate (R01015, EC 5.3.1.1). Catalysed by triosephosphate isomerase (TIM): I6G29_03105.
2. D-Glyceraldehyde 3-phosphate <=> 3-Phospho-D-glyceroyl phosphate. D-Glyceraldehyde 3-phosphate + Orthophosphate + NAD+ <=> 3-Phospho-D-glyceroyl phosphate + NADH + H+ (R01061, EC 1.2.1.12). Catalysed by glyceraldehyde 3-phosphate dehydrogenase (phosphorylating): gap (I6G29_03905).
3. 3-Phospho-D-glyceroyl phosphate <=> 3-Phospho-D-glycerate. ATP + 3-Phospho-D-glycerate <=> ADP + 3-Phospho-D-glyceroyl phosphate (R01512, EC 2.7.2.3). Catalysed by phosphoglycerate kinase: I6G29_03900.
4. 3-Phospho-D-glycerate <=> 2-Phospho-D-glycerate. 2-Phospho-D-glycerate <=> 3-Phospho-D-glycerate (R01518, EC 5.4.2.11). Catalysed by 2,3-bisphosphoglycerate-dependent phosphoglycerate mutase: gpmA (I6G29_09410); 2,3-bisphosphoglycerate-dependent phosphoglycerate mutase: I6G29_03435.
5. 2-Phospho-D-glycerate <=> Phosphoenolpyruvate. 2-Phospho-D-glycerate <=> Phosphoenolpyruvate + H2O (R00658, EC 4.2.1.11). Catalysed by enolase 1/2/3: eno (I6G29_01150).
6. Phosphoenolpyruvate => Pyruvate. Reaction R00200. No gene is listed for this step.

Isoleucine biosynthesis, pyruvate => 2-oxobutanoate (module M00535, partly present)
1. Pyruvate => (R)-2-Methylmalate. Reaction R07399. No gene is listed for this step.
2. (R)-2-Methylmalate => 2-Methylmaleate. (R)-2-Methylmalate <=> 2-Methylmaleate + H2O (R03896, EC 4.2.1.35). Catalysed by 3-isopropylmalate/(R)-2-methylmalate dehydratase large subunit: leuC (I6G29_00300), I6G29_01820; 3-isopropylmalate/(R)-2-methylmalate dehydratase small subunit: leuD (I6G29_00305).
3. 2-Methylmaleate => D-erythro-3-Methylmalate. 2-Methylmaleate + H2O <=> D-erythro-3-Methylmalate (R03898, EC 4.2.1.35). Catalysed by 3-isopropylmalate/(R)-2-methylmalate dehydratase large subunit: leuC, I6G29_01820; 3-isopropylmalate/(R)-2-methylmalate dehydratase small subunit: leuD.
4. D-erythro-3-Methylmalate => 2-Oxobutanoate. 2-Oxobutanoate + CO2 + NADH + H+ <=> D-erythro-3-Methylmalate + NAD+ (R00994, EC 1.1.1.85). Catalysed by 3-isopropylmalate dehydrogenase: leuB (I6G29_00310).

Further reactions
  N-Succinyl-2-L-amino-6-oxoheptanedioate => N-Succinyl-LL-2,6-diaminoheptanedioate. N-Succinyl-LL-2,6-diaminoheptanedioate + 2-Oxoglutarate <=> N-Succinyl-2-L-amino-6-oxoheptanedioate + L-Glutamate (R04475, EC 2.6.1.17). Catalysed by acetylornithine/N-succinyldiaminopimelate aminotransferase: I6G29_06765.
  L-Threonine => 2-Oxobutanoate. L-Threonine <=> 2-Oxobutanoate + Ammonia (R00996, EC 4.3.1.19). Catalysed by threonine dehydratase: ilvA (I6G29_04680).
  L-Methionine => S-Adenosyl-L-methionine. Orthophosphate + Diphosphate + S-Adenosyl-L-methionine <=> ATP + L-Methionine + H2O (R00177, EC 2.5.1.6). Catalysed by S-adenosylmethionine synthetase: I6G29_09725.
  S-Adenosyl-L-homocysteine => S-Ribosyl-L-homocysteine. S-Adenosyl-L-homocysteine + H2O <=> S-Ribosyl-L-homocysteine + Adenine (R00194, EC 3.2.2.9). Catalysed by adenosylhomocysteine nucleosidase: I6G29_09960.
  D-Fructose 1,6-bisphosphate <=> D-Glyceraldehyde 3-phosphate. D-Fructose 1,6-bisphosphate <=> Glycerone phosphate + D-Glyceraldehyde 3-phosphate (R01068, EC 4.1.2.13). Catalysed by fructose-bisphosphate aldolase, class II: I6G29_10765.
  Prephenate => L-Arogenate. Oxaloacetate + L-Arogenate <=> L-Aspartate + Prephenate (R01731, EC 2.6.1.57). Catalysed by aromatic-amino-acid transaminase: I6G29_12405.
  L-Arogenate => L-Phenylalanine. L-Arogenate <=> L-Phenylalanine + H2O + CO2 (R00691, EC 4.2.1.51). Catalysed by chorismate mutase / prephenate dehydratase: pheA.
  D-Ribose 5-phosphate => 5-Phospho-alpha-D-ribose 1-diphosphate. ATP + D-Ribose 5-phosphate <=> AMP + 5-Phospho-alpha-D-ribose 1-diphosphate (R01049, EC 2.7.6.1). Catalysed by ribose-phosphate pyrophosphokinase: I6G29_04510.
  3-Methyl-2-oxobutanoic acid => alpha-Isopropylmalate. alpha-Isopropylmalate + CoA <=> Acetyl-CoA + 3-Methyl-2-oxobutanoic acid + H2O (R01213, EC 2.3.3.13). Catalysed by 2-isopropylmalate synthase: leuA (I6G29_07615).
  alpha-Isopropylmalate => (2R,3S)-3-Isopropylmalate. (2R,3S)-3-Isopropylmalate <=> alpha-Isopropylmalate (R10170, EC 4.2.1.33). Catalysed by 3-isopropylmalate/(R)-2-methylmalate dehydratase large subunit: leuC, I6G29_01820; 3-isopropylmalate/(R)-2-methylmalate dehydratase small subunit: leuD.
  (2R,3S)-3-Isopropylmalate => 4-Methyl-2-oxopentanoate. (2R,3S)-3-Isopropylmalate + NAD+ <=> 4-Methyl-2-oxopentanoate + CO2 + NADH + H+ (R10052, EC 1.1.1.85). Catalysed by 3-isopropylmalate dehydrogenase: leuB.
  L-Aspartate => L-Asparagine. ATP + L-Aspartate + L-Glutamine + H2O <=> AMP + Diphosphate + L-Asparagine + L-Glutamate (R00578, EC 6.3.5.4). Catalysed by asparagine synthase (glutamine-hydrolysing): asnB (I6G29_01450), asnB (I6G29_01485).
  Glycine <=> L-Serine. 5,10-Methylenetetrahydrofolate + Glycine + H2O <=> Tetrahydrofolate + L-Serine (R00945, EC 2.1.2.1). Catalysed by glycine hydroxymethyltransferase: I6G29_05055.
  L-Serine => Pyruvate. L-Serine <=> Pyruvate + Ammonia (R00220, EC 4.3.1.19). Catalysed by threonine dehydratase: ilvA.
  (S)-1-Pyrroline-5-carboxylate => L-Proline. L-Proline + NAD+ <=> (S)-1-Pyrroline-5-carboxylate + NADH + H+ (R01248, EC 1.5.1.2). Catalysed by pyrroline-5-carboxylate reductase: I6G29_00800.
  O-Phospho-L-serine => L-Cysteine. O-Phospho-L-serine + Hydrogen sulfide <=> L-Cysteine + Orthophosphate (R07274, EC 2.5.1.47). Catalysed by cysteine synthase: cysK.
  O-Acetyl-L-serine => S-Sulfo-L-cysteine. O-Acetyl-L-serine + Thiosulfate <=> S-Sulfo-L-cysteine + Acetate (R03132, EC 2.5.1.144). Catalysed by S-sulfo-L-cysteine synthase (O-acetyl-L-serine-dependent): cysM (I6G29_12580).
  L-Histidinol => L-Histidine. L-Histidinol + 2 NAD+ + H2O <=> L-Histidine + 2 NADH + 2 H+ (R01158, EC 1.1.1.23). Catalysed by histidinol dehydrogenase: hisD.

Modules complete in this genome
  Lysine biosynthesis, DAP dehydrogenase pathway, aspartate => lysine (M00526)
  Serine biosynthesis, glycerate-3P => serine (M00020)
  Cysteine biosynthesis, serine => cysteine (M00021)
  Tryptophan biosynthesis, chorismate => tryptophan (M00023)
  Phenylalanine biosynthesis, chorismate => phenylpyruvate => phenylalanine (M00024)
  Tyrosine biosynthesis, chorismate => HPP => tyrosine (M00025)
  Ornithine biosynthesis, glutamate => ornithine (M00028)
  Citrate cycle, first carbon oxidation, oxaloacetate => 2-oxoglutarate (M00010)
  PRPP biosynthesis, ribose-5P => PRPP (M00005)
  Pentose phosphate pathway, non-oxidative phase, fructose-6P => ribose-5P (M00007)
  Proline biosynthesis, glutamate => proline (M00015)
  Threonine biosynthesis, aspartate => homoserine => threonine (M00018)
  Leucine biosynthesis, 2-oxoisovalerate => 2-oxoisocaproate (M00432)
  Arginine biosynthesis, ornithine => arginine (M00844)
